One subsystem of AGORA2 Actinobacillus pleuropneumoniae serovar 7 str AP76, a genome-scale metabolic model of Actinobacillus pleuropneumoniae serovar 7 str AP76, version 2.01: 3 reactions and 5 genes.

1. NADPH protein-disulfide oxidoreductase
   NADP+ + Protein dithiol <-> H+ + NADPH + Protein disulfide  (cytosol)
   Genes: APP7_RS07240
   MetaNetX MNXR7442

2. triphosphoribosyl-dephospho-CoA synthase
   ATP + Dephospho-CoA + H+ <-> Adenine + 2-(5-triphosphoribosyl)-3-dephospho-CoA  (cytosol)
   Genes: APP7_RS02165 or APP7_RS02150 or upp [WP_005596420.1]

3. Peptide-methionine thioredoxin-disulfide S-oxidoreductase
   H2O + Peptide-L-methionine + Oxidized thioredoxin <-> Peptide-L-methionine (R)-S-oxide + Reduced thioredoxin  (cytosol)
   Genes: APP7_RS02615
   MetaNetX MNXR85179

Genes: APP7_RS07240, APP7_RS02165, APP7_RS02150, upp, APP7_RS02615

Subsystem: Others